One subsystem of AGORA2 Helicobacter pylori 8A3, a genome-scale metabolic model of Helicobacter pylori 8A3, version 2.01: 22 reactions and 20 genes.
Reactions are grouped by the subsystem they have in other AGORA2 strains.

1. Acetyl Coenzyme A Synthetase, EC 6.2.1.1
   Acetate + ATP + CoA → Acetyl-CoA + AMP + Diphosphate  (cytoplasm)
   Genes: WP_001175443.1 or HP8A3_RS07535
   Rhea 23179; KEGG R00235; MetaNetX MNXR95413

2. pyruvate dehydrogenase (dihydrolipoamide) reversible, EC 2.3.1.12
   S-Acetyldihydrolipoamide + CoA ⇌ Acetyl-CoA + dihydrolipoamide  (cytoplasm)
   MetaNetX MNXR55828

3. pyruvate dehydrogenase (dihydrolipoamide dehydrogenase), EC 1.8.1.4
   dihydrolipoamide + NAD+ → H+ + lipoamide + NADH  (cytoplasm)
   MetaNetX MNXR55548

4. pyruvate dehydrogenase (lipoamide), EC 1.2.4.1
   H+ + lipoamide + Pyruvate → S-Acetyldihydrolipoamide + CO2  (cytoplasm)

5. alcohol dehydrogenase (ethanol), EC 1.1.1.1, 1.1.1.71
   Ethanol + NAD+ ⇌ Acetaldehyde + H+ + NADH  (cytoplasm)
   Genes: HP8A3_RS04460 or HP8A3_RS04460
   Rhea 25293; KEGG R00754; MetaNetX MNXR95725

6. Enolase, EC 4.2.1.11
   D-Glycerate 2-phosphate ⇌ H2O + Phosphoenolpyruvate  (cytoplasm)
   Genes: HP8A3_RS06255
   Rhea 10167; KEGG R00658; MetaNetX MNXR97932

7. Hexokinase (D-Glucose:ATP), EC 2.7.1.1, 2.7.1.2
   ATP + D-glucose → ADP + D-Glucose 6-phosphate + H+  (cytoplasm)
   Genes: HP8A3_RS04465 or WP_001126872.1
   Rhea 17828; KEGG R00299; MetaNetX MNXR100612

8. alpha-D-Glucose 6-phosphate ketol-isomerase, EC 5.3.1.9
   D-Glucose 6-phosphate ⇌ beta-D-glucose 6-phosphate  (cytoplasm)
   Genes: HP8A3_RS04340 or WP_000957628.1
   MetaNetX MNXR69084

9. beta-D-Glucose 6-phosphate ketol-isomerase, EC 5.3.1.9
   beta-D-glucose 6-phosphate ⇌ D-Fructose 6-phosphate  (cytoplasm)
   Genes: HP8A3_RS04340 or WP_000957628.1
   MetaNetX MNXR82946

10. Phosphofructokinase, EC 2.7.1.11
   ATP + D-Fructose 6-phosphate → ADP + D-Fructose 1,6-bisphosphate + H+  (cytoplasm)
   MetaNetX MNXR102507

11. Fructose-Bisphosphate Aldolase, EC 4.1.2.13
   D-Fructose 1,6-bisphosphate ⇌ Dihydroxyacetone phosphate + Glyceraldehyde 3-phosphate  (cytoplasm)
   Genes: HP8A3_RS06360
   Rhea 14732; KEGG R01068; MetaNetX MNXR99459

12. Triose-Phosphate Isomerase, EC 5.3.1.1
   Dihydroxyacetone phosphate ⇌ Glyceraldehyde 3-phosphate  (cytoplasm)
   Genes: HP8A3_RS06455
   KEGG R01015; MetaNetX MNXR104918

13. Glyceraldehyde-3-Phosphate Dehydrogenase, EC 1.2.1.12, 1.2.1.59
   Glyceraldehyde 3-phosphate + NAD+ + phosphate ⇌ 3-Phospho-D-glyceroyl phosphate + H+ + NADH  (cytoplasm)
   Genes: HP8A3_RS02125 or HP8A3_RS01390
   Rhea 10303; KEGG R01061; MetaNetX MNXR100040

14. Diphosphoglyceromutase, EC 5.4.2.4
   3-Phospho-D-glyceroyl phosphate ⇌ 2,3-bisphosphonato-D-glycerate(5-) + H+  (cytoplasm)
   Genes: HP8A3_RS01190
   MetaNetX MNXR97765

15. Phosphoglycerate Kinase, EC 2.7.2.3
   3-Phospho-D-glycerate + ATP ⇌ 3-Phospho-D-glyceroyl phosphate + ADP  (cytoplasm)
   Genes: WP_000880004.1 or HP8A3_RS02120
   Rhea 14804; KEGG R01512; MetaNetX MNXR102538

16. Fructose-Bisphosphatase, EC 3.1.3.11
   D-Fructose 1,6-bisphosphate + H2O → D-Fructose 6-phosphate + phosphate  (cytoplasm)
   Genes: HP8A3_RS04775
   MetaNetX MNXR99465

17. Glucose-6-Phosphate Isomerase, EC 5.3.1.9
   D-Glucose 6-phosphate ⇌ D-Fructose 6-phosphate  (cytoplasm)
   Genes: HP8A3_RS04340 or WP_000957628.1
   MetaNetX MNXR102535

18. Phosphoglucomutase, EC 5.4.2.2, 5.4.2.5, 5.4.2.8
   D-Glucose 1-phosphate ⇌ D-Glucose 6-phosphate  (cytoplasm)
   Genes: HP8A3_RS01190
   KEGG R08639; MetaNetX MNXR102548

19. ATPD-glucose 6-phosphotransferase, EC 2.7.1.1
   ATP + beta D-glucose → ADP + beta-D-glucose 6-phosphate + H+  (cytoplasm)
   Genes: HP8A3_RS04465 or WP_001126872.1
   MetaNetX MNXR5673

20. Phosphoenolpyruvate Carboxykinase (GTP), EC 4.1.1.32
   GTP + Oxaloacetate → CO2 + GDP + Phosphoenolpyruvate  (cytoplasm)
   Genes: HP8A3_RS00415
   MetaNetX MNXR69652

21. Phosphofructokinase, EC 2.7.1.11
   ATP + D-Tagatose 6-phosphate → ADP + H+ + D-Tagatose 1,6-biphosphate  (cytoplasm)
   Genes: WP_000542959.1
   MetaNetX MNXR4173

22. phosphoenolpyruvate synthase, EC 2.7.9.2
   ATP + H2O + Pyruvate → AMP + 2 H+ + Phosphoenolpyruvate + phosphate  (cytoplasm)
   Genes: HP8A3_RS06075 or WP_001269099.1
   MetaNetX MNXR4414

Genes: WP_001175443.1, HP8A3_RS07535, HP8A3_RS04460, HP8A3_RS01190, HP8A3_RS06255, HP8A3_RS06360, HP8A3_RS04775, HP8A3_RS04340, WP_000957628.1, HP8A3_RS02125, HP8A3_RS01390, HP8A3_RS04465, WP_001126872.1, HP8A3_RS00415, WP_000542959.1, WP_000880004.1, HP8A3_RS02120, HP8A3_RS06075, WP_001269099.1, HP8A3_RS06455

Subsystem: Glycolysis/gluconeogenesis